Fatty Acid Degradation in Pirellula staleyi DSM 6068
Subsystem of KBase model GCF_000025185.1, a genome-scale metabolic model of Pirellula staleyi DSM 6068. It holds 4 reactions and 4 genes.
The model file names no subsystems; reactions are grouped by the subsystem or pathway that their identifiers have in BiGG, VMH, KEGG or MetaCyc, so a group may be only a fragment of its pathway.

1. (S)-3-Hydroxybutanoyl-CoA:NAD+ oxidoreductase (rxn01451_c0), EC 1.1.1.211, 1.1.1.35
   NAD + (S)-3-Hydroxybutyryl-CoA <-> NADH + H+ + Acetoacetyl-CoA  (cytosol)
   Genes: PSTA_RS09255

2. Acetyl-CoA:acetyl-CoA C-acetyltransferase (rxn00178_c0), EC 2.3.1.9
   2 Acetyl-CoA <-> CoA + Acetoacetyl-CoA  (cytosol)
   Genes: (PSTA_RS12025 and PSTA_RS09260) or (PSTA_RS12025 and PSTA_RS09260)

3. (S)-3-Hydroxybutanoyl-CoA 3-epimerase (rxn02345_c0), EC 5.1.2.3
   (S)-3-Hydroxybutyryl-CoA <-> (R)-3-Hydroxybutanoyl-CoA  (cytosol)
   Genes: PSTA_RS09255

4. (S)-3-Hydroxybutanoyl-CoA hydro-lyase (rxn02167_c0), EC 4.2.1.-, 4.2.1.17, 4.2.1.55
   (S)-3-Hydroxybutyryl-CoA <-> H2O + Crotonyl-CoA  (cytosol)
   Genes: PSTA_RS09255 and PSTA_RS00480

Genes: PSTA_RS09255, PSTA_RS12025, PSTA_RS09260, PSTA_RS00480